Pathway: DNA replication - Rickettsia rickettsii Hauke
KEGG pathway rrh03030
Organism: Rickettsia rickettsii Hauke (Prokaryotes > Bacteria > Alphaproteobacteria > Rickettsia)
The steps and any description are KEGG's general ones. This genome's genes are matched to them by orthology.
Class: Genetic Information Processing > Replication and repair

## Genes
* RPM_06195: DNA polymerase III subunit epsilon [K02342; EC 2.7.7.7]
* dnaE (RPM_06650): DNA polymerase III subunit alpha [K02337; EC 2.7.7.7]
* RPM_07330: DNA polymerase III subunits gamma and tau [K02343; EC 2.7.7.7]
* RPM_01205: DNA polymerase III subunit delta' [K02341; EC 2.7.7.7]
* holA (RPM_01350): DNA polymerase III subunit delta [K02340; EC 2.7.7.7]
* RPM_07415: DNA polymerase III subunit chi [K02339; EC 2.7.7.7]
* RPM_03255: DNA polymerase III subunit beta [K02338; EC 2.7.7.7]
* RPM_04470: replicative DNA helicase [K02314; EC 5.6.2.3]
* dnaG (RPM_07300): DNA primase [K02316; EC 2.7.7.101]
* RPM_07135: single-stranded DNA-binding protein [K03111]
* rnhA (RPM_06175): ribonuclease H [K03469; EC 3.1.26.4]
* rnhB (RPM_01480): ribonuclease HII [K03470; EC 3.1.26.4]
* ligA (RPM_06120): NAD-dependent DNA ligase LigA [K01972; EC 6.5.1.2]
